One subsystem of AGORA2 Streptococcus intermedius JTH08, a genome-scale metabolic model of Streptococcus intermedius JTH08, version 2.01: 104 reactions and 5 genes.

1. 10-methyl-undecanoyl-ACPmalonyl-[acyl-carrier-protein] C-acyltransferase (decarboxylating), EC 2.3.1.41
   10-methyl-undecanoyl-ACP + H+ + Malonyl-[acyl-carrier protein] => 12-methyl-3-oxo-tridecanoyl-ACP + acyl carrier protein + CO2  (cytosol)
   Genes: g.27005.CDS.969 and g.27005.CDS.922

2. 12-methyl-3-oxo-tridecanoyl-ACPNADP+ oxidoreductase, EC 1.1.1.100
   12-methyl-3-oxo-tridecanoyl-ACP + H+ + NADPH <=> 12-methyl-3-hydroxy-tridecanoyl-ACP + NADP+  (cytosol)
   Genes: g.27005.CDS.643

3. 12-methyl-tridecanoyl-ACPmalonyl-[acyl-carrier-protein] C-acyltransferase (decarboxylating), EC 2.3.1.41
   12-methyl-tridecanoyl-ACP + H+ + Malonyl-[acyl-carrier protein] => 14-methyl-3-oxo-pentadecanoyl-ACP + acyl carrier protein + CO2  (cytosol)
   Genes: g.27005.CDS.922 and g.27005.CDS.969

4. 14-methyl-3-oxo-pentadecanoyl-ACPNADP+ oxidoreductase, EC 1.1.1.100
   14-methyl-3-oxo-pentadecanoyl-ACP + H+ + NADPH <=> 14-methyl-3-hydroxy-pentadecanoyl-ACP + NADP+  (cytosol)
   Genes: g.27005.CDS.643

5. 2-methylpropionyl-ACPmalonyl-[acyl-carrier-protein] C-acyltransferase (decarboxylating), EC 2.3.1.41
   2-methylpropionyl-ACP,isobutyryl-ACP + H+ + Malonyl-[acyl-carrier protein] => 4-methyl-3-oxo-pentanoyl-ACP + acyl carrier protein + CO2  (cytosol)
   Genes: g.27005.CDS.969 and g.27005.CDS.922

6. 4-methyl-3-oxo-pentanoyl-ACPNADP+ oxidoreductase, EC 1.1.1.100
   4-methyl-3-oxo-pentanoyl-ACP + H+ + NADPH <=> 4-methyl-3-hydroxy-pentanoyl-ACP + NADP+  (cytosol)
   Genes: g.27005.CDS.643

7. 3-methylbutanoyl-ACPmalonyl-[acyl-carrier-protein] C-acyltransferase (decarboxylating), EC 2.3.1.41
   3-methylbutanoyl-ACP,isovaleryl-ACP + H+ + Malonyl-[acyl-carrier protein] => 5-methyl-3-oxo-hexanoyl-ACP + acyl carrier protein + CO2  (cytosol)
   Genes: g.27005.CDS.969 and g.27005.CDS.922

8. 5-methyl-3-oxo-hexanoyl-ACPNADP+ oxidoreductase, EC 1.1.1.100
   5-methyl-3-oxo-hexanoyl-ACP + H+ + NADPH <=> 5-methyl-3-hydroxy-hexanoyl-ACP + NADP+  (cytosol)
   Genes: g.27005.CDS.643

9. 5-methyl-3-hydroxy-hexanoyl-ACP hydro-lyase, EC 4.2.1.59
   5-methyl-3-hydroxy-hexanoyl-ACP => 5-methyl-trans-hex-2-enoyl-ACP + H2O  (cytosol)

10. 5mthex2eACP[c][e]:nad[c]P+ oxidoreductase (A-specific), EC 1.3.1.10
   5-methyl-trans-hex-2-enoyl-ACP + H+ + NADPH => 5-methyl-hexanoyl-ACP + NADP+  (cytosol)

11. 5-methyl-hexanoyl-ACPmalonyl-[acyl-carrier-protein] C-acyltransferase (decarboxylating), EC 2.3.1.41
   5-methyl-hexanoyl-ACP + H+ + Malonyl-[acyl-carrier protein] => 7-methyl-3-oxo-octanoyl-ACP + acyl carrier protein + CO2  (cytosol)
   Genes: g.27005.CDS.922 and g.27005.CDS.969

12. 7-methyl-3-oxo-octanoyl-ACPNADP+ oxidoreductase, EC 1.1.1.100
   7-methyl-3-oxo-octanoyl-ACP + H+ + NADPH <=> 7-methyl-3-hydroxy-octanoyl-ACP + NADP+  (cytosol)
   Genes: g.27005.CDS.643

13. 7-methyl-3-hydroxy-octanoyl-ACP hydro-lyase, EC 4.2.1.59
   7-methyl-3-hydroxy-octanoyl-ACP => 7-methyl-trans-oct-2-enoyl-ACP + H2O  (cytosol)

14. 7mtoct2eACP[c][e]:nad[c]P+ oxidoreductase (A-specific), EC 1.3.1.10
   7-methyl-trans-oct-2-enoyl-ACP + H+ + NADPH => 7-methyl-octanoyl-ACP + NADP+  (cytosol)

15. 7-methyl-octanoyl-ACPmalonyl-[acyl-carrier-protein] C-acyltransferase (decarboxylating), EC 2.3.1.41
   7-methyl-octanoyl-ACP + H+ + Malonyl-[acyl-carrier protein] => 9-methyl-3-oxo-decanoyl-ACP + acyl carrier protein + CO2  (cytosol)
   Genes: g.27005.CDS.922 and g.27005.CDS.969

16. 9-methyl-3-oxo-decanoyl-ACPNADP+ oxidoreductase, EC 1.1.1.100
   9-methyl-3-oxo-decanoyl-ACP + H+ + NADPH <=> 9-methyl-3-hydroxy-decanoyl-ACP + NADP+  (cytosol)
   Genes: g.27005.CDS.643

17. 9-methyl-3-hydroxy-decanoyl-ACP hydro-lyase, EC 4.2.1.59
   9-methyl-3-hydroxy-decanoyl-ACP => 9-methyl-trans-dec-2-enoyl-ACP + H2O  (cytosol)

18. 9-methyl-trans-dec-2-enoyl-ACPNAD+ oxidoreductase (A-specific), EC 1.3.1.9
   9-methyl-trans-dec-2-enoyl-ACP + H+ + NADH => 9-methyl-decanoyl-ACP + NAD+  (cytosol)

19. 9-methyl-decanoyl-ACPmalonyl-[acyl-carrier-protein] C-acyltransferase (decarboxylating), EC 2.3.1.41
   9-methyl-decanoyl-ACP + H+ + Malonyl-[acyl-carrier protein] => 11-methyl-3-oxo-dodecanoyl-ACP + acyl carrier protein + CO2  (cytosol)
   Genes: g.27005.CDS.969 and g.27005.CDS.922

20. 11-methyl-3-oxo-dodecanoyl-ACPNADP+ oxidoreductase, EC 1.1.1.100
   11-methyl-3-oxo-dodecanoyl-ACP + H+ + NADPH <=> 11-methyl-3-hydroxy-dodecanoyl-ACP + NADP+  (cytosol)
   Genes: g.27005.CDS.643

21. 11-methyl-3-hydroxy-dodecanoyl-ACP hydro-lyase, EC 4.2.1.59
   11-methyl-3-hydroxy-dodecanoyl-ACP => 11-methyl-trans-dodec-2-enoyl-ACP + H2O  (cytosol)

22. 11-methyl-trans-dodec-2-enoyl-ACPNAD+ oxidoreductase (A-specific), EC 1.3.1.9
   11-methyl-trans-dodec-2-enoyl-ACP + H+ + NADH => 11-methyl-dodecanoyl-ACP + NAD+  (cytosol)

23. 11-methyl-dodecanoyl-ACPmalonyl-[acyl-carrier-protein] C-acyltransferase (decarboxylating), EC 2.3.1.41
   11-methyl-dodecanoyl-ACP + H+ + Malonyl-[acyl-carrier protein] => 13-methyl-3-oxo-tetra-decanoyl-ACP + acyl carrier protein + CO2  (cytosol)
   Genes: g.27005.CDS.969 and g.27005.CDS.922

24. 13-methyl-3-oxo-tetra-decanoyl-ACPNADP+ oxidoreductase, EC 1.1.1.100
   13-methyl-3-oxo-tetra-decanoyl-ACP + H+ + NADPH <=> 13-methyl-3-hydroxy-tetra-decanoyl-ACP + NADP+  (cytosol)
   Genes: g.27005.CDS.643

25. 13-methyl-3-hydroxy-tetra-decanoyl-ACP hydro-lyase, EC 4.2.1.59
   13-methyl-3-hydroxy-tetra-decanoyl-ACP => 13-methyl-trans-tetra-dec-2-enoyl-ACP + H2O  (cytosol)

26. 13-methyl-trans-tetra-dec-2-enoyl-ACPNAD+ oxidoreductase (A-specific), EC 1.3.1.9
   13-methyl-trans-tetra-dec-2-enoyl-ACP + H+ + NADH => 13-methyl-tetra-decanoyl-ACP + NAD+  (cytosol)

27. 13-methyl-tetra-decanoyl-ACPmalonyl-[acyl-carrier-protein] C-acyltransferase (decarboxylating), EC 2.3.1.41
   13-methyl-tetra-decanoyl-ACP + H+ + Malonyl-[acyl-carrier protein] => 15-methyl-3-oxo-hexa-decanoyl-ACP + acyl carrier protein + CO2  (cytosol)
   Genes: g.27005.CDS.969 and g.27005.CDS.922

28. 15-methyl-3-oxo-hexa-decanoyl-ACPNADP+ oxidoreductase, EC 1.1.1.100
   15-methyl-3-oxo-hexa-decanoyl-ACP + H+ + NADPH <=> 15-methyl-3-hydroxy-hexa-decanoyl-ACP + NADP+  (cytosol)
   Genes: g.27005.CDS.643

29. 15-methyl-3-hydroxy-hexa-decanoyl-ACP hydro-lyase, EC 4.2.1.59
   15-methyl-3-hydroxy-hexa-decanoyl-ACP => 15-methyl-trans-hexa-dec-2-enoyl-ACP + H2O  (cytosol)

30. 15mtpalm2eACP[c][e]:nad[c]P+ oxidoreductase (A-specific), EC 1.3.1.10
   15-methyl-trans-hexa-dec-2-enoyl-ACP + H+ + NADPH => 15-methyl-hexa-decanoyl-ACP + NADP+  (cytosol)

31. 4-methyl-3-oxo-hexanoyl-ACPmalonyl-[acyl-carrier-protein] C-acyltransferase (decarboxylating), EC 2.3.1.41
   2-methylbutanoyl-ACP,2-methylbutyryl-ACP + H+ + Malonyl-[acyl-carrier protein] => 4-methyl-3-oxo-hexanoyl-ACP + acyl carrier protein + CO2  (cytosol)
   Genes: g.27005.CDS.922 and g.27005.CDS.969

32. 4-methyl-3-oxo-hexanoyl-ACPNADP+ oxidoreductase, EC 1.1.1.100
   4-methyl-3-oxo-hexanoyl-ACP + H+ + NADPH <=> 4-methyl-3-hydroxy-hexanoyl-ACP + NADP+  (cytosol)
   Genes: g.27005.CDS.643

33. 4-methyl-3-hydroxy-hexanoyl-ACP hydro-lyase, EC 4.2.1.59
   4-methyl-3-hydroxy-hexanoyl-ACP => 4-methyl-trans-hex-2-enoyl-ACP + H2O  (cytosol)

34. 4mthex2eACP[c][e]:nad[c]P+ oxidoreductase (A-specific), EC 1.3.1.10
   4-methyl-trans-hex-2-enoyl-ACP + H+ + NADPH => 4-methyl-hexanoyl-ACP + NADP+  (cytosol)

35. 4-methyl-hexanoyl-ACPmalonyl-[acyl-carrier-protein] C-acyltransferase (decarboxylating), EC 2.3.1.41
   4-methyl-hexanoyl-ACP + H+ + Malonyl-[acyl-carrier protein] => 6-methyl-3-oxo-octanoyl-ACP + acyl carrier protein + CO2  (cytosol)
   Genes: g.27005.CDS.969 and g.27005.CDS.922

36. 6-methyl-3-oxo-octanoyl-ACPNADP+ oxidoreductase, EC 1.1.1.100
   6-methyl-3-oxo-octanoyl-ACP + H+ + NADPH <=> 6-methyl-3-hydroxy-octanoyl-ACP + NADP+  (cytosol)
   Genes: g.27005.CDS.643

37. 6-methyl-3-hydroxy-octanoyl-ACP hydro-lyase, EC 4.2.1.59
   6-methyl-3-hydroxy-octanoyl-ACP => 6-methyl-trans-oct-2-enoyl-ACP + H2O  (cytosol)

38. 6-methyl-trans-oct-2-enoyl-ACPNAD+ oxidoreductase (A-specific), EC 1.3.1.9
   6-methyl-trans-oct-2-enoyl-ACP + H+ + NADH => 6-methyl-octanoyl-ACP + NAD+  (cytosol)

39. 6-methyl-octanoyl-ACPmalonyl-[acyl-carrier-protein] C-acyltransferase (decarboxylating), EC 2.3.1.41
   6-methyl-octanoyl-ACP + H+ + Malonyl-[acyl-carrier protein] => 8-methyl-3-oxo-decanoyl-ACP + acyl carrier protein + CO2  (cytosol)
   Genes: g.27005.CDS.969 and g.27005.CDS.922

40. 8-methyl-3-oxo-decanoyl-ACPNADP+ oxidoreductase, EC 1.1.1.100
   8-methyl-3-oxo-decanoyl-ACP + H+ + NADPH <=> 8-methyl-3-hydroxy-decanoyl-ACP + NADP+  (cytosol)
   Genes: g.27005.CDS.643

41. 8-methyl-3-hydroxy-decanoyl-ACP hydro-lyase, EC 4.2.1.59
   8-methyl-3-hydroxy-decanoyl-ACP => 8-methyl-trans-dec-2-enoyl-ACP + H2O  (cytosol)

42. 8-methyl-trans-dec-2-enoyl-ACPNAD+ oxidoreductase (A-specific), EC 1.3.1.9
   8-methyl-trans-dec-2-enoyl-ACP + H+ + NADH => 8-methyl-decanoyl-ACP + NAD+  (cytosol)

43. 8-methyl-decanoyl-ACPmalonyl-[acyl-carrier-protein] C-acyltransferase (decarboxylating), EC 2.3.1.41
   8-methyl-decanoyl-ACP + H+ + Malonyl-[acyl-carrier protein] => 10-methyl-3-oxo-dodecanoyl-ACP + acyl carrier protein + CO2  (cytosol)
   Genes: g.27005.CDS.969 and g.27005.CDS.922

44. 10-methyl-3-oxo-dodecanoyl-ACPNADP+ oxidoreductase, EC 1.1.1.100
   10-methyl-3-oxo-dodecanoyl-ACP + H+ + NADPH <=> 10-methyl-3-hydroxy-dodecanoyl-ACP + NADP+  (cytosol)
   Genes: g.27005.CDS.643

45. 10-methyl-3-hydroxy-dodecanoyl-ACP hydro-lyase, EC 4.2.1.59
   10-methyl-3-hydroxy-dodecanoyl-ACP => 10-methyl-trans-dodec-2-enoyl-ACP + H2O  (cytosol)

46. 10mtddec2eACP[c][e]:nad[c]P+ oxidoreductase (A-specific), EC 1.3.1.10
   10-methyl-trans-dodec-2-enoyl-ACP + H+ + NADPH => 10-methyl-dodecanoyl-ACP + NADP+  (cytosol)

47. 10-methyl-dodecanoyl-ACPmalonyl-[acyl-carrier-protein] C-acyltransferase (decarboxylating), EC 2.3.1.41
   10-methyl-dodecanoyl-ACP + H+ + Malonyl-[acyl-carrier protein] => 12-methyl-3-oxo-tetra-decanoyl-ACP + acyl carrier protein + CO2  (cytosol)
   Genes: g.27005.CDS.969 and g.27005.CDS.922

48. 12-methyl-3-oxo-tetra-decanoyl-ACPNADP+ oxidoreductase, EC 1.1.1.100
   12-methyl-3-oxo-tetra-decanoyl-ACP + H+ + NADPH <=> 12-methyl-3-hydroxy-tetra-decanoyl-ACP + NADP+  (cytosol)
   Genes: g.27005.CDS.643

49. 12-methyl-3-hydroxy-tetra-decanoyl-ACP hydro-lyase, EC 4.2.1.59
   12-methyl-3-hydroxy-tetra-decanoyl-ACP => 12-methyl-trans-tetra-dec-2-enoyl-ACP + H2O  (cytosol)

50. 12-methyl-trans-tetra-dec-2-enoyl-ACPNAD+ oxidoreductase (A-specific), EC 1.3.1.9
   12-methyl-trans-tetra-dec-2-enoyl-ACP + H+ + NADH => 12-methyl-tetra-decanoyl-ACP + NAD+  (cytosol)

51. 12-methyl-tetra-decanoyl-ACPmalonyl-[acyl-carrier-protein] C-acyltransferase (decarboxylating), EC 2.3.1.41
   12-methyl-tetra-decanoyl-ACP + H+ + Malonyl-[acyl-carrier protein] => 14-methyl-3-oxo-hexa-decanoyl-ACP + acyl carrier protein + CO2  (cytosol)
   Genes: g.27005.CDS.969 and g.27005.CDS.922

52. 14-methyl-3-oxo-hexa-decanoyl-ACPNADP+ oxidoreductase, EC 1.1.1.100
   14-methyl-3-oxo-hexa-decanoyl-ACP + H+ + NADPH <=> 14-methyl-3-hydroxy-hexa-decanoyl-ACP + NADP+  (cytosol)
   Genes: g.27005.CDS.643

53. 14-methyl-3-hydroxy-hexa-decanoyl-ACP hydro-lyase, EC 4.2.1.59
   14-methyl-3-hydroxy-hexa-decanoyl-ACP => 14-methyl-trans-hexa-dec-2-enoyl-ACP + H2O  (cytosol)

54. 14mtpalm2eACP[c][e]:nad[c]P+ oxidoreductase (A-specific), EC 1.3.1.10
   14-methyl-trans-hexa-dec-2-enoyl-ACP + H+ + NADPH => 14-methyl-hexa-decanoyl-ACP + NADP+  (cytosol)

55. 4-methyl-pentanoyl-ACPmalonyl-[acyl-carrier-protein] C-acyltransferase (decarboxylating), EC 2.3.1.41
   4-methyl-pentanoyl-ACP + H+ + Malonyl-[acyl-carrier protein] => 6-methyl-3-oxo-heptanoyl-ACP + acyl carrier protein + CO2  (cytosol)
   Genes: g.27005.CDS.969 and g.27005.CDS.922

56. 6-methyl-3-oxo-heptanoyl-ACPNADP+ oxidoreductase, EC 1.1.1.100
   6-methyl-3-oxo-heptanoyl-ACP + H+ + NADPH <=> 6-methyl-3-hydroxy-heptanoyl-ACP + NADP+  (cytosol)
   Genes: g.27005.CDS.643

57. 6-methyl-heptanoyl-ACPmalonyl-[acyl-carrier-protein] C-acyltransferase (decarboxylating), EC 2.3.1.41
   6-methyl-heptanoyl-ACP + H+ + Malonyl-[acyl-carrier protein] => 8-methyl-3-oxo-nonanoyl-ACP + acyl carrier protein + CO2  (cytosol)
   Genes: g.27005.CDS.969 and g.27005.CDS.922

58. 8-methyl-3-oxo-nonanoyl-ACPNADP+ oxidoreductase, EC 1.1.1.100
   8-methyl-3-oxo-nonanoyl-ACP + H+ + NADPH <=> 8-methyl-3-hydroxy-nonanoyl-ACP + NADP+  (cytosol)
   Genes: g.27005.CDS.643

59. 8-methyl-nonanoyl-ACPmalonyl-[acyl-carrier-protein] C-acyltransferase (decarboxylating), EC 2.3.1.41
   8-methyl-nonanoyl-ACP + H+ + Malonyl-[acyl-carrier protein] => 10-methyl-3-oxo-undecanoyl-ACP + acyl carrier protein + CO2  (cytosol)
   Genes: g.27005.CDS.922 and g.27005.CDS.969

60. 10-methyl-3-oxo-undecanoyl-ACPNADP+ oxidoreductase, EC 1.1.1.100
   10-methyl-3-oxo-undecanoyl-ACP + H+ + NADPH <=> 10-methyl-3-hydroxy-undecanoyl-ACP + NADP+  (cytosol)
   Genes: g.27005.CDS.643

61. enoyl-[acyl-carrier-protein] reductase (NADH) (n-C12:1), EC 1.3.1.9
   H+ + NADH + trans-3-cis-5-dodecenoyl-[acyl-carrier protein] => cis-dodec-5-enoyl-[acyl-carrier protein] (n-C12:1) + NAD+  (cytosol)

62. fatty-acid--CoA ligase (tetradecanoate)
   ATP + CoA + tetradecanoate (n-C14:0) <=> AMP + Diphosphate + Tetradecanoyl-CoA (n-C14:0CoA)  (cytosol)
   Genes: g.27005.CDS.1385 or g.27005.CDS.1048

63. C160 Fatty Acid Activation, EC 6.2.1.3
   ATP + CoA + Hexadecanoate (n-C16:0) => AMP + Palmitoyl-CoA (n-C16:0CoA) + Diphosphate  (cytosol)
   Genes: g.27005.CDS.1385 or g.27005.CDS.1048

64. Fatty-Acid- Coenzyme A Ligase (Hexadecenoate)
   ATP + CoA + Hexadecenoate (n-C16:1) <=> AMP + Hexadecenoyl-CoA (n-C16:1CoA) + Diphosphate  (cytosol)
   Genes: g.27005.CDS.1385 or g.27005.CDS.1048

65. C180 Fatty Acid Activation, EC 6.2.1.3
   ATP + CoA + octadecanoate (n-C18:0) => AMP + Diphosphate + Stearoyl-CoA (n-C18:0CoA)  (cytosol)
   Genes: g.27005.CDS.1385 or g.27005.CDS.1048

66. C181 Fatty Acid Activation, EC 6.2.1.3
   ATP + CoA + octadecenoate (n-C18:1) => AMP + Octadecenoyl-CoA (n-C18:1CoA) + Diphosphate  (cytosol)
   Genes: g.27005.CDS.1048 or g.27005.CDS.1385

67. fatty-acid--CoA ligase (ANTEISO15), EC 6.2.1.3
   ATP + CoA + Fatty acid (Anteiso-C15:0) <=> fa4coa,Anteiso-C15:0 CoA Anteisopentadecanoyl-CoA + AMP + Diphosphate  (cytosol)
   Genes: g.27005.CDS.1385 or g.27005.CDS.1048

68. fatty-acid--CoA ligase (ANTEISO17), EC 6.2.1.3
   ATP + CoA + Fatty acid (Anteiso-C17:0) <=> fa12coa,Anteiso-C17:0 CoA Anteisoheptadecanoyl-CoA + AMP + Diphosphate  (cytosol)
   Genes: g.27005.CDS.1385 or g.27005.CDS.1048

69. fatty-acid--CoA ligase (ISO14), EC 6.2.1.3
   ATP + CoA + Fatty acid (Iso-C14:0) <=> AMP + fa1coa,Iso-C14:0 CoA Isotetradecanoyl-CoA + Diphosphate  (cytosol)
   Genes: g.27005.CDS.1048 or g.27005.CDS.1385

70. fatty-acid--CoA ligase (ISO15), EC 6.2.1.3
   ATP + CoA + Fatty acid (Iso-C15:0) <=> AMP + fa3coa,Iso-C15:0 CoA Isopentadecanoyl-CoA + Diphosphate  (cytosol)
   Genes: g.27005.CDS.1048 or g.27005.CDS.1385

71. fatty-acid--CoA ligase (ISO16), EC 6.2.1.3
   ATP + CoA + Fatty acid (iso-C16:0) <=> AMP + fa6coa,Iso-C16:0 CoA Isohexadecanoyl-CoA + Diphosphate  (cytosol)
   Genes: g.27005.CDS.1048 or g.27005.CDS.1385

72. fatty-acid--CoA ligase (ISO17), EC 6.2.1.3
   ATP + CoA + Fatty acid (Iso-C17:0) <=> AMP + fa11coa, Iso-C17:0 CoA Isoheptadecanoyl-CoA + Diphosphate  (cytosol)
   Genes: g.27005.CDS.1385 or g.27005.CDS.1048

73. beta-ketoacyl-ACP synthase, EC 2.3.1.41
   Acetyl-ACP + H+ + Malonyl-[acyl-carrier protein] => acyl carrier protein + Acetoacetyl-ACP + CO2  (cytosol)
   Genes: g.27005.CDS.969 and g.27005.CDS.922

74. 3-oxoacyl-[acyl-carrier-protein] reductase (n-C4:0), EC 1.1.1.100
   Acetoacetyl-ACP + H+ + NADPH <=> (3R)-3-Hydroxyacyl-[acyl-carrier protein] + NADP+  (cytosol)
   Genes: g.27005.CDS.643

75. 3-hydroxyacyl-[acyl-carrier-protein] dehydratase (n-C4:0), EC 4.2.1.59
   (3R)-3-Hydroxyacyl-[acyl-carrier protein] => But-2-enoyl-[acyl-carrier protein] + H2O  (cytosol)

76. enoyl-[acyl-carrier-protein] reductase (NADH) (n-C4:0), EC 1.3.1.9
   But-2-enoyl-[acyl-carrier protein] + H+ + NADH => Butyryl-ACP (n-C4:0ACP) + NAD+  (cytosol)

77. 3-oxoacyl-[acyl-carrier-protein] synthase (n-C6:0), EC 2.3.1.41
   Butyryl-ACP (n-C4:0ACP) + H+ + Malonyl-[acyl-carrier protein] => 3-Oxohexanoyl-[acyl-carrier protein] + acyl carrier protein + CO2  (cytosol)
   Genes: g.27005.CDS.969 and g.27005.CDS.922

78. 3-oxoacyl-[acyl-carrier-protein] reductase (n-C6:0), EC 1.1.1.100
   3-Oxohexanoyl-[acyl-carrier protein] + H+ + NADPH <=> (R)-3-Hydroxyhexanoyl-[acyl-carrier protein] + NADP+  (cytosol)
   Genes: g.27005.CDS.643

79. 3-hydroxyacyl-[acyl-carrier-protein] dehydratase (n-C6:0), EC 4.2.1.59
   (R)-3-Hydroxyhexanoyl-[acyl-carrier protein] => H2O + trans-Hex-2-enoyl-[acyl-carrier protein]  (cytosol)

80. enoyl-[acyl-carrier-protein] reductase (NADH) (n-C6:0), EC 1.3.1.9
   H+ + NADH + trans-Hex-2-enoyl-[acyl-carrier protein] => Hexanoyl-ACP (n-C6:0ACP) + NAD+  (cytosol)

81. 3-oxoacyl-[acyl-carrier-protein] synthase (n-C8:0), EC 2.3.1.41
   H+ + Hexanoyl-ACP (n-C6:0ACP) + Malonyl-[acyl-carrier protein] => 3-Oxooctanoyl-[acyl-carrier protein] + acyl carrier protein + CO2  (cytosol)
   Genes: g.27005.CDS.922 and g.27005.CDS.969

82. 3-oxoacyl-[acyl-carrier-protein] reductase (n-C8:0), EC 1.1.1.100
   3-Oxooctanoyl-[acyl-carrier protein] + H+ + NADPH <=> (R)-3-Hydroxyoctanoyl-[acyl-carrier protein] + NADP+  (cytosol)
   Genes: g.27005.CDS.643

83. 3-hydroxyacyl-[acyl-carrier-protein] dehydratase (n-C8:0), EC 4.2.1.59
   (R)-3-Hydroxyoctanoyl-[acyl-carrier protein] => H2O + trans-Oct-2-enoyl-[acyl-carrier protein]  (cytosol)

84. enoyl-[acyl-carrier-protein] reductase (NADH) (n-C8:0), EC 1.3.1.9
   H+ + NADH + trans-Oct-2-enoyl-[acyl-carrier protein] => NAD+ + Octanoyl-ACP (n-C8:0ACP)  (cytosol)

85. 3-oxoacyl-[acyl-carrier-protein] synthase (n-C10:0), EC 2.3.1.41
   H+ + Malonyl-[acyl-carrier protein] + Octanoyl-ACP (n-C8:0ACP) => 3-Oxodecanoyl-[acyl-carrier protein] + acyl carrier protein + CO2  (cytosol)
   Genes: g.27005.CDS.969 and g.27005.CDS.922

86. 3-oxoacyl-[acyl-carrier-protein] reductase (n-C10:0), EC 1.1.1.100
   3-Oxodecanoyl-[acyl-carrier protein] + H+ + NADPH <=> (R)-3-Hydroxydecanoyl-[acyl-carrier protein] + NADP+  (cytosol)
   Genes: g.27005.CDS.643

87. 3-hydroxyacyl-[acyl-carrier-protein] dehydratase (n-C10:0), EC 4.2.1.59
   (R)-3-Hydroxydecanoyl-[acyl-carrier protein] => H2O + trans-Dec-2-enoyl-[acyl-carrier protein]  (cytosol)

88. enoyl-[acyl-carrier-protein] reductase (NADH) (n-C10:0), EC 1.3.1.9
   H+ + NADH + trans-Dec-2-enoyl-[acyl-carrier protein] => Decanoyl-ACP (n-C10:0ACP) + NAD+  (cytosol)

89. 3-oxoacyl-[acyl-carrier-protein] synthase (n-C12:0), EC 2.3.1.41
   Decanoyl-ACP (n-C10:0ACP) + H+ + Malonyl-[acyl-carrier protein] => 3-Oxododecanoyl-[acyl-carrier protein] + acyl carrier protein + CO2  (cytosol)
   Genes: g.27005.CDS.922 and g.27005.CDS.969

90. 3-oxoacyl-[acyl-carrier-protein] reductase (n-C12:0), EC 1.1.1.100
   3-Oxododecanoyl-[acyl-carrier protein] + H+ + NADPH <=> (R)-3-Hydroxydodecanoyl-[acyl-carrier protein] + NADP+  (cytosol)
   Genes: g.27005.CDS.643

91. 3-hydroxyacyl-[acyl-carrier-protein] dehydratase (n-C12:0), EC 4.2.1.59
   (R)-3-Hydroxydodecanoyl-[acyl-carrier protein] => H2O + trans-Dodec-2-enoyl-[acyl-carrier protein]  (cytosol)

92. enoyl-[acyl-carrier-protein] reductase (NADH) (n-C12:0), EC 1.3.1.9
   H+ + NADH + trans-Dodec-2-enoyl-[acyl-carrier protein] => Dodecanoyl-ACP (n-C12:0ACP) + NAD+  (cytosol)

93. 3-oxoacyl-[acyl-carrier-protein] synthase (n-C14:0), EC 2.3.1.41
   Dodecanoyl-ACP (n-C12:0ACP) + H+ + Malonyl-[acyl-carrier protein] => 3-Oxotetradecanoyl-[acyl-carrier protein] + acyl carrier protein + CO2  (cytosol)
   Genes: g.27005.CDS.922 and g.27005.CDS.969

94. 3-oxoacyl-[acyl-carrier-protein] reductase (n-C14:0), EC 1.1.1.100
   3-Oxotetradecanoyl-[acyl-carrier protein] + H+ + NADPH <=> (R)-3-Hydroxytetradecanoyl-[acyl-carrier protein] + NADP+  (cytosol)
   Genes: g.27005.CDS.643

95. 3-hydroxyacyl-[acyl-carrier-protein] dehydratase (n-C14:0), EC 4.2.1.59
   (R)-3-Hydroxytetradecanoyl-[acyl-carrier protein] => H2O + trans-Tetradec-2-enoyl-[acyl-carrier protein]  (cytosol)

96. enoyl-[acyl-carrier-protein] reductase (NADH) (n-C14:0), EC 1.3.1.9
   H+ + NADH + trans-Tetradec-2-enoyl-[acyl-carrier protein] => Myristoyl-ACP (n-C14:0ACP) + NAD+  (cytosol)

97. 3-oxoacyl-[acyl-carrier-protein] synthase (n-C16:0), EC 2.3.1.41
   H+ + Malonyl-[acyl-carrier protein] + Myristoyl-ACP (n-C14:0ACP) => 3-Oxohexadecanoyl-[acyl-carrier protein] + acyl carrier protein + CO2  (cytosol)
   Genes: g.27005.CDS.969 and g.27005.CDS.922

98. 3-oxoacyl-[acyl-carrier-protein] reductase (n-C16:0), EC 1.1.1.100
   3-Oxohexadecanoyl-[acyl-carrier protein] + H+ + NADPH <=> R-3-hydroxypalmitoyl-[acyl-carrier protein] + NADP+  (cytosol)
   Genes: g.27005.CDS.643

99. 3-hydroxyacyl-[acyl-carrier-protein] dehydratase (n-C16:0), EC 4.2.1.59
   R-3-hydroxypalmitoyl-[acyl-carrier protein] => H2O + trans-Hexadec-2-enoyl-[acyl-carrier protein]  (cytosol)

100. enoyl-[acyl-carrier-protein] reductase (NADH) (n-C16:0), EC 1.3.1.9
   H+ + NADH + trans-Hexadec-2-enoyl-[acyl-carrier protein] => NAD+ + Palmitoyl-ACP (n-C16:0ACP)  (cytosol)

101. 3-oxoacyl-[acyl-carrier-protein] synthase (n-C18:0), EC 2.3.1.41
   H+ + Malonyl-[acyl-carrier protein] + Palmitoyl-ACP (n-C16:0ACP) => 3-Oxooctadecanoyl-[acyl-carrier protein] + acyl carrier protein + CO2  (cytosol)
   Genes: g.27005.CDS.969 and g.27005.CDS.922

102. 3-oxoacyl-[acyl-carrier-protein] reductase (n-C18:0), EC 1.1.1.100
   3-Oxooctadecanoyl-[acyl-carrier protein] + H+ + NADPH <=> (R)-3-Hydroxyoctadecanoyl-[acyl-carrier protein] + NADP+  (cytosol)
   Genes: g.27005.CDS.643

103. 3-hydroxyacyl-[acyl-carrier-protein] dehydratase (n-C18:0), EC 4.2.1.59
   (R)-3-Hydroxyoctadecanoyl-[acyl-carrier protein] => H2O + trans-octadec-2-enoyl-[acyl-carrier protein]  (cytosol)

104. enoyl-[acyl-carrier-protein] reductase (NADH) (n-C18:0), EC 1.3.1.9
   H+ + NADH + trans-octadec-2-enoyl-[acyl-carrier protein] => NAD+ + Octadecanoyl-ACP (n-C18:0ACP)  (cytosol)

Genes: g.27005.CDS.643, g.27005.CDS.969, g.27005.CDS.922, g.27005.CDS.1385, g.27005.CDS.1048

Subsystem: Fatty acid synthesis